One subsystem of Path2Models BMID000000140277, a genome-scale metabolic model of Streptomyces violaceusniger Tu 4113: 35 reactions and 129 genes.
The model assigns no subsystems; reactions are grouped by the KEGG pathway of their KEGG reaction, so a group may be only a fragment of its pathway. Arrows are two-way because the pipeline did not curate directions.

1. (S)-3-Hydroxybutanoyl-CoA hydro-lyase, EC 4.2.1.-, 4.2.1.116, 4.2.1.17, 4.2.1.55
   H2O + crotonoyl-CoA(4-) ⇌ (S)-3-hydroxybutanoyl-CoA(4-)  (intracellular)
   Genes: Strvi_2826 or Strvi_3824 or Strvi_4082 or Strvi_5548 or Strvi_5754 or Strvi_6046 or Strvi_8710 or MetaCyc_GHK6_748_MONOMER or MetaCyc_GHK6_763_MONOMER or MetaCyc_GHK6_1236_MONOMER or MetaCyc_GHK6_1570_MONOMER or MetaCyc_GHK6_2334_MONOMER or MetaCyc_GHK6_2627_MONOMER or MetaCyc_GHK6_3123_MONOMER or MetaCyc_GHK6_3131_MONOMER or MetaCyc_GHK6_3618_MONOMER or MetaCyc_GHK6_3876_MONOMER or MetaCyc_GHK6_4146_MONOMER or MetaCyc_GHK6_4693_MONOMER or MetaCyc_GHK6_5341_MONOMER or MetaCyc_GHK6_5550_MONOMER or MetaCyc_GHK6_5842_MONOMER or MetaCyc_GHK6_6073_MONOMER or MetaCyc_GHK6_6731_MONOMER or MetaCyc_GHK6_8344_MONOMER or MetaCyc_GHK6_8531_MONOMER
   KEGG R03026

2. (S)-3-Hydroxybutanoyl-CoA:NAD+ oxidoreductase, EC 1.1.1.157, 1.1.1.211, 1.1.1.35
   H(+) + NADH(2-) + acetoacetyl-CoA(4-) ⇌ (S)-3-hydroxybutanoyl-CoA(4-) + NAD(+)  (intracellular)
   Genes: Strvi_2826 or Strvi_0295 or Strvi_1044 or Strvi_1690 or Strvi_2505 or Strvi_2932 or Strvi_4412 or Strvi_5876 or Strvi_6280 or Strvi_6781
   KEGG R01975

3. (S)-3-Hydroxybutanoyl-CoA 3-epimerase, EC 5.1.2.3
   (R)-3-hydroxybutanoyl-CoA(4-) ⇌ (S)-3-hydroxybutanoyl-CoA(4-)  (intracellular)
   Genes: Strvi_2826
   KEGG R03276

4. (S)-hydroxyhexanoyl-CoA:NAD+ oxidoreductase, EC 1.1.1.211, 1.1.1.35
   H(+) + NADH(2-) + 3-oxohexanoyl-CoA ⇌ (S)-3-hydroxyhexanoyl-CoA + NAD(+)  (intracellular)
   Genes: Strvi_2826
   KEGG R04748

5. (S)-Hydroxyhexanoyl-CoA hydro-lyase, EC 4.2.1.-, 4.2.1.17, 4.2.1.74
   H2O + trans-hex-2-enoyl-CoA ⇌ (S)-3-hydroxyhexanoyl-CoA  (intracellular)
   Genes: Strvi_2826 or Strvi_3824 or Strvi_4082 or Strvi_5548 or Strvi_5754 or Strvi_6046 or Strvi_8710
   KEGG R04749

6. (S)-hydroxyoctanoyl-CoA:NAD+ oxidoreductase, EC 1.1.1.211, 1.1.1.35
   H(+) + NADH(2-) + 3-oxooctanoyl-CoA ⇌ (S)-3-hydroxyoctanoyl-CoA + NAD(+)  (intracellular)
   Genes: Strvi_2826
   KEGG R04745

7. (S)-Hydroxyoctanoyl-CoA hydro-lyase, EC 4.2.1.17, 4.2.1.74
   H2O + trans-oct-2-enoyl-CoA ⇌ (S)-3-hydroxyoctanoyl-CoA  (intracellular)
   Genes: Strvi_2826 or Strvi_3824 or Strvi_4082 or Strvi_5548 or Strvi_5754 or Strvi_6046 or Strvi_8710
   KEGG R04746

8. (S)-hydroxydecanoyl-CoA:NAD+ oxidoreductase, EC 1.1.1.211, 1.1.1.35
   H(+) + NADH(2-) + 3-oxodecanoyl-CoA ⇌ (S)-3-hydroxydecanoyl-CoA + NAD(+)  (intracellular)
   Genes: Strvi_2826
   KEGG R04743

9. (S)-Hydroxydecanoyl-CoA hydro-lyase, EC 4.2.1.17, 4.2.1.74
   H2O + trans-dec-2-enoyl-CoA ⇌ (S)-3-hydroxydecanoyl-CoA  (intracellular)
   Genes: Strvi_2826 or Strvi_3824 or Strvi_4082 or Strvi_5548 or Strvi_5754 or Strvi_6046 or Strvi_8710 or MetaCyc_GHK6_748_MONOMER or MetaCyc_GHK6_763_MONOMER or MetaCyc_GHK6_1236_MONOMER or MetaCyc_GHK6_1570_MONOMER or MetaCyc_GHK6_2334_MONOMER or MetaCyc_GHK6_2627_MONOMER or MetaCyc_GHK6_3123_MONOMER or MetaCyc_GHK6_3131_MONOMER or MetaCyc_GHK6_3618_MONOMER or MetaCyc_GHK6_3876_MONOMER or MetaCyc_GHK6_4146_MONOMER or MetaCyc_GHK6_4693_MONOMER or MetaCyc_GHK6_5341_MONOMER or MetaCyc_GHK6_5550_MONOMER or MetaCyc_GHK6_5842_MONOMER or MetaCyc_GHK6_6073_MONOMER or MetaCyc_GHK6_6731_MONOMER or MetaCyc_GHK6_8344_MONOMER or MetaCyc_GHK6_8531_MONOMER
   KEGG R04744

10. (S)-3-hydroxydodecanoyl-CoA:NAD+ oxidoreductase, EC 1.1.1.211, 1.1.1.35
   H(+) + NADH(2-) + 3-oxolauroyl-CoA ⇌ (S)-3-hydroxylauroyl-CoA + NAD(+)  (intracellular)
   Genes: Strvi_2826
   KEGG R04741

11. (S)-3-Hydroxydodecanoyl-CoA hydro-lyase, EC 4.2.1.17, 4.2.1.74
   H2O + trans-dodec-2-enoyl-CoA(4-) ⇌ (S)-3-hydroxylauroyl-CoA  (intracellular)
   Genes: Strvi_2826 or Strvi_3824 or Strvi_4082 or Strvi_5548 or Strvi_5754 or Strvi_6046 or Strvi_8710
   KEGG R04170

12. primary_alcohol:NAD+ oxidoreductase, EC 1.1.1.1, 1.1.1.71
   H(+) + NADH(2-) + aldehyde ⇌ NAD(+) + a primary alcohol  (intracellular)
   Genes: Strvi_0971 or Strvi_3326 or Strvi_4446 or Strvi_4559 or Strvi_7392 or Strvi_7974 or MetaCyc_GHK6_302_MONOMER or MetaCyc_GHK6_1372_MONOMER or MetaCyc_GHK6_2128_MONOMER or MetaCyc_GHK6_2685_MONOMER or MetaCyc_GHK6_2990_MONOMER or MetaCyc_GHK6_3282_MONOMER or MetaCyc_GHK6_3887_MONOMER or MetaCyc_GHK6_4024_MONOMER or MetaCyc_GHK6_4043_MONOMER or MetaCyc_GHK6_4250_MONOMER or MetaCyc_GHK6_4324_MONOMER or MetaCyc_GHK6_4352_MONOMER or MetaCyc_GHK6_4583_MONOMER or MetaCyc_GHK6_4590_MONOMER or MetaCyc_GHK6_4616_MONOMER or MetaCyc_GHK6_4797_MONOMER or MetaCyc_GHK6_5798_MONOMER or MetaCyc_GHK6_5983_MONOMER or MetaCyc_GHK6_5987_MONOMER or MetaCyc_GHK6_6278_MONOMER or MetaCyc_GHK6_6378_MONOMER or MetaCyc_GHK6_6504_MONOMER or MetaCyc_GHK6_6528_MONOMER or MetaCyc_GHK6_7085_MONOMER or MetaCyc_GHK6_7293_MONOMER or MetaCyc_GHK6_7388_MONOMER or MetaCyc_GHK6_7785_MONOMER or MetaCyc_GHK6_8149_MONOMER or MetaCyc_GHK6_8179_MONOMER or MetaCyc_GHK6_8277_MONOMER or MetaCyc_GHK6_8594_MONOMER
   KEGG R00623, R07326

13. (S)-3-Hydroxytetradecanoyl-CoA:NAD+ oxidoreductase, EC 1.1.1.211, 1.1.1.35
   H(+) + NADH(2-) + 3-oxotetradecanoyl-CoA ⇌ (S)-3-hydroxytetradecanoyl-CoA + NAD(+)  (intracellular)
   Genes: Strvi_2826
   KEGG R04739

14. (S)-3-Hydroxytetradecanoyl-CoA hydro-lyase, EC 4.2.1.17, 4.2.1.74
   H2O + trans-tetradec-2-enoyl-CoA ⇌ (S)-3-hydroxytetradecanoyl-CoA  (intracellular)
   Genes: Strvi_2826 or Strvi_3824 or Strvi_4082 or Strvi_5548 or Strvi_5754 or Strvi_6046 or Strvi_8710
   KEGG R04740

15. Aldehyde:NAD+ oxidoreductase, EC 1.2.1.3, 1.2.1.5
   H2O + aldehyde + NAD(+) ⇌ 2 H(+) + NADH(2-) + fatty acid anion  (intracellular)
   Genes: Strvi_3149 or Strvi_8918 or MetaCyc_GHK6_741_MONOMER or MetaCyc_GHK6_1549_MONOMER or MetaCyc_GHK6_1778_MONOMER or MetaCyc_GHK6_1784_MONOMER or MetaCyc_GHK6_1794_MONOMER or MetaCyc_GHK6_2430_MONOMER or MetaCyc_GHK6_2592_MONOMER or MetaCyc_GHK6_2681_MONOMER or MetaCyc_GHK6_2943_MONOMER or MetaCyc_GHK6_3684_MONOMER or MetaCyc_GHK6_3859_MONOMER or MetaCyc_GHK6_4106_MONOMER or MetaCyc_GHK6_4110_MONOMER or MetaCyc_GHK6_4307_MONOMER or MetaCyc_GHK6_4351_MONOMER or MetaCyc_GHK6_4369_MONOMER or MetaCyc_GHK6_4615_MONOMER or MetaCyc_GHK6_4645_MONOMER or MetaCyc_GHK6_5039_MONOMER or MetaCyc_GHK6_5519_MONOMER or MetaCyc_GHK6_5739_MONOMER or MetaCyc_GHK6_5769_MONOMER or MetaCyc_GHK6_5864_MONOMER or MetaCyc_GHK6_6377_MONOMER or MetaCyc_GHK6_6762_MONOMER or MetaCyc_GHK6_7212_MONOMER or MetaCyc_GHK6_8363_MONOMER or MetaCyc_GHK6_8364_MONOMER or MetaCyc_GHK6_8458_MONOMER or MetaCyc_GHK6_8502_MONOMER or MetaCyc_GHK6_8740_MONOMER
   KEGG R00538, R00631

16. aldehyde:acceptor oxidoreductase, EC 1.2.99.3, 1.2.99.6, 1.2.99.7
   H2O + aldehyde + an oxidized electron acceptor ⇌ H(+) + AH2 + fatty acid anion  (intracellular)
   Genes: MetaCyc_GHK6_3789_MONOMER or MetaCyc_GHK6_3978_MONOMER or MetaCyc_GHK6_4145_MONOMER or MetaCyc_GHK6_4557_MONOMER or MetaCyc_GHK6_4781_MONOMER or MetaCyc_GHK6_4885_MONOMER or MetaCyc_GHK6_6513_MONOMER or MetaCyc_GHK6_8116_MONOMER
   KEGG R00544, R00638

17. (S)-3-Hydroxyhexadecanoyl-CoA:NAD+ oxidoreductase, EC 1.1.1.211, 1.1.1.35
   H(+) + NADH(2-) + 3-oxopalmitoyl-CoA(4-) ⇌ NAD(+) + (S)-3-hydroxypalmitoyl-CoA  (intracellular)
   Genes: Strvi_2826
   KEGG R04737

18. (S)-3-Hydroxyhexadecanoyl-CoA hydro-lyase, EC 4.2.1.17, 4.2.1.74
   H2O + (E)-hexadec-2-enoyl-CoA ⇌ (S)-3-hydroxypalmitoyl-CoA  (intracellular)
   Genes: Strvi_2826 or Strvi_3824 or Strvi_4082 or Strvi_5548 or Strvi_5754 or Strvi_6046 or Strvi_8710
   KEGG R04738

19. Butanoyl-CoA:oxygen 2-oxidoreductase, EC 1.3.3.6, 1.3.8.1, 1.3.8.7, 1.3.99.-, 1.3.99.2, 1.3.99.3
   H(+) + crotonoyl-CoA(4-) + FADH2 ⇌ H(+) + butanoyl-CoA + FAD  (intracellular)
   Genes: Strvi_3334 or Strvi_6734 or Strvi_0232
   KEGG R01175

20. butanoyl-CoA:acetyl-CoA C-butanoyltransferase, EC 2.3.1.155, 2.3.1.16, 2.3.1.9
   CoA + 3-oxohexanoyl-CoA ⇌ acetyl-CoA(4-) + butanoyl-CoA  (intracellular)
   Genes: Strvi_1703 or Strvi_2825 or Strvi_3338 or Strvi_3832 or Strvi_5751 or Strvi_7418 or Strvi_8489 or Strvi_2296
   KEGG R01177

21. Hexanoyl-CoA:acetyl-CoA C-acyltransferase, EC 2.3.1.155, 2.3.1.16, 2.3.1.9
   CoA + 3-oxooctanoyl-CoA ⇌ acetyl-CoA(4-) + hexanoyl-CoA  (intracellular)
   Genes: Strvi_2296
   KEGG R04747

22. Octanoyl-CoA:acetyl-CoA C-acyltransferase, EC 2.3.1.155, 2.3.1.16, 2.3.1.9
   CoA + 3-oxodecanoyl-CoA ⇌ acetyl-CoA(4-) + octanoyl-CoA(4-)  (intracellular)
   Genes: Strvi_2296
   KEGG R03778

23. Decanoyl-CoA:acetyl-CoA C-acyltransferase, EC 2.3.1.155, 2.3.1.16, 2.3.1.9
   CoA + 3-oxolauroyl-CoA ⇌ acetyl-CoA(4-) + decanoyl-CoA  (intracellular)
   Genes: Strvi_2296
   KEGG R04742

24. Lauroyl-CoA:acetyl-CoA C-acyltransferase, EC 2.3.1.155, 2.3.1.16, 2.3.1.9
   CoA + 3-oxotetradecanoyl-CoA ⇌ acetyl-CoA(4-) + lauroyl-CoA(4-)  (intracellular)
   Genes: Strvi_2296
   KEGG R03858

25. myristoyl-CoA:acetylCoA C-myristoyltransferase, EC 2.3.1.155, 2.3.1.16, 2.3.1.9
   CoA + 3-oxopalmitoyl-CoA(4-) ⇌ acetyl-CoA(4-) + myristoyl-CoA(4-)  (intracellular)
   Genes: Strvi_2296
   KEGG R03991

26. Acetyl-CoA:acetyl-CoA C-acetyltransferase, EC 2.3.1.16, 2.3.1.9
   CoA + acetoacetyl-CoA(4-) ⇌ 2 acetyl-CoA(4-)  (intracellular)
   Genes: Strvi_1703 or Strvi_2825 or Strvi_3338 or Strvi_3832 or Strvi_5751 or Strvi_7418 or Strvi_8489
   KEGG R00238

27. Tetradecanoyl-CoA:(acceptor) 2,3-oxidoreductase, EC 1.3.3.6, 1.3.8.7, 1.3.8.8, 1.3.8.9, 1.3.99.-, 1.3.99.13, 1.3.99.3
   H(+) + myristoyl-CoA(4-) + FAD ⇌ H(+) + FADH2 + trans-tetradec-2-enoyl-CoA  (intracellular)
   Genes: Strvi_3334 or Strvi_6734 or Strvi_0232
   KEGG R03990

28. Lauroyl-CoA:(acceptor) 2,3-oxidoreductase, EC 1.3.3.6, 1.3.8.7, 1.3.8.8, 1.3.99.-, 1.3.99.13, 1.3.99.3
   H(+) + lauroyl-CoA(4-) + FAD ⇌ H(+) + FADH2 + trans-dodec-2-enoyl-CoA(4-)  (intracellular)
   Genes: Strvi_3334 or Strvi_6734 or Strvi_0232
   KEGG R03857

29. Decanoyl-CoA:(acceptor) 2,3-oxidoreductase, EC 1.3.3.6, 1.3.8.7, 1.3.8.8, 1.3.99.-, 1.3.99.13, 1.3.99.3
   H(+) + FADH2 + trans-dec-2-enoyl-CoA ⇌ H(+) + decanoyl-CoA + FAD  (intracellular)
   Genes: Strvi_3334 or Strvi_6734 or Strvi_0232
   KEGG R04754

30. Octanoyl-CoA:oxygen 2-oxidoreductase, EC 1.3.3.6, 1.3.8.7, 1.3.8.8, 1.3.99.-, 1.3.99.13, 1.3.99.3
   H(+) + octanoyl-CoA(4-) + FAD ⇌ H(+) + FADH2 + trans-oct-2-enoyl-CoA  (intracellular)
   Genes: Strvi_3334 or Strvi_6734 or Strvi_0232
   KEGG R03777

31. Hexanoyl-CoA:(acceptor) 2,3-oxidoreductase, EC 1.3.3.6, 1.3.8.1, 1.3.8.7, 1.3.8.8, 1.3.99.-, 1.3.99.13, 1.3.99.2, 1.3.99.3
   H(+) + FADH2 + trans-hex-2-enoyl-CoA ⇌ H(+) + hexanoyl-CoA + FAD  (intracellular)
   Genes: Strvi_3334 or Strvi_6734 or Strvi_0232
   KEGG R04751

32. cis,cis-3,6-Dodecadienoyl-CoA delta3-cis-delta2-trans-isomerase, EC 5.3.3.8
   trans,cis-Lauro-2,6-dienoyl-CoA ⇌ cis,cis-3,6-Dodecadienoyl-CoA  (intracellular)
   Genes: Strvi_2826
   KEGG R04756

33. Glutaryl-CoA:(acceptor) 2,3-oxidoreductase (decarboxylating), EC 1.3.8.6, 1.3.99.7
   H(+) + CO(2) + crotonoyl-CoA(4-) + FADH2 ⇌ 2 H(+) + glutaryl-CoA(5-) + FAD  (intracellular)
   Genes: Strvi_6827
   KEGG R02487

34. Palmitoyl-CoA:oxygen 2-oxidoreductase, EC 1.3.3.6, 1.3.8.7, 1.3.8.8, 1.3.8.9, 1.3.99.-, 1.3.99.13, 1.3.99.3
   H(+) + palmitoyl-CoA + FAD ⇌ H(+) + FADH2 + (E)-hexadec-2-enoyl-CoA  (intracellular)
   Genes: Strvi_3334 or Strvi_6734 or Strvi_0232
   KEGG R01279

35. Palmitate:CoA ligase (AMP-forming), EC 6.2.1.12, 6.2.1.3
   diphosphate(3-) + AMP + palmitoyl-CoA ⇌ palmitate + CoA + ATP  (intracellular)
   Genes: Strvi_2592 or Strvi_6736 or Strvi_7215 or Strvi_7852
   KEGG R01280

Subsystem: Fatty acid degradation